Sphingolipid metabolism in Homo sapiens
Subsystem of batch_ecHMR2 (SysBioChalmers/EnzymeConstrained_humanModels), a genome-scale metabolic model of Homo sapiens. It holds 40 reactions and 109 genes.

- H2O + phytoceramide pool → fatty acid-LD-SM pool + phytosphingosine in the cytosol. HMR_0716, encoded by ENSG00000072444 or ACER3 or ASAH1 or ACER1 or ACER2 or ASAH2.
- fatty acid-LD-SM pool + sphinganine → dihydroceramide pool + H2O in the cytosol. (reversible), encoded by ENSG00000072444 or ACER3 or ASAH1 or ACER1 or ACER2 or ASAH2.
- dihydroceramide pool + H2O → fatty acid-LD-SM pool + sphinganine in the cytosol. Ceramidase, encoded by ENSG00000072444 or ACER3 or ASAH1 or ACER1 or ACER2 or ASAH2.
- ATP + sphinganine → ADP + sphinganine-1-phosphate in the cytosol. HMR_0744, encoded by SPHK2 or DBP or SPHK1.
- H2O + sphinganine-1-phosphate → Pi + sphinganine in the cytosol. HMR_0746, encoded by PLPP1 or LPIN2 or LPIN1 or LPIN3 or PLPP2 or PLPP3.
- acyl-CoA-LD-SM pool + sphinganine → CoA + dihydroceramide pool in the cytosol. Sphingosine N-Acyltransferase, encoded by CERS4 or CERS5 or CERS2 or CERS3 or CERS6 or CERS1.
- dihydroceramide pool + H+ + NADPH + O2 → ceramide pool + 2 H2O + NADP+ in the cytosol. HMR_0754, encoded by DEGS1 or DEGS2.
- ceramide pool + PC-LD pool → 1,2-diacylglycerol-LD-TAG pool + SM pool in the cytosol. HMR_0736, encoded by SGMS2 or SGMS1.
- H2O + SM pool → ceramide pool + phosphocholine in the cytosol. Sphingomyelin Phosphodiesterase, encoded by SMPD3 or SMPD2 or SMPD4 or SMPD1 or ENPP7.
- ceramide pool + CoA → acyl-CoA-LD-SM pool + sphingosine in the cytosol. Sphingosine N-Acyltransferase, encoded by CERS4 or CERS5 or CERS2 or CERS3 or CERS6 or CERS1.
- ATP + sphingosine → ADP + sphingosine-1-phosphate in the cytosol. HMR_0773, encoded by SPHK2 or DBP or SPHK1.
- H2O + sphingosine-1-phosphate → Pi + sphingosine in the cytosol. HMR_0775, encoded by PLPP1 or LPIN2 or LPIN1 or LPIN3 or PLPP2 or PLPP3.
- H2O + SM pool → fatty acid-LD-TG1 pool + sphingosylphosphorylcholine in the cytosol. HMR_8245, no gene assigned.
- H2O + sphingosylphosphorylcholine → phosphocholine + sphingosine in the cytosol. HMR_8246, encoded by SMPD3 or SMPD2 or SMPD4 or SMPD1 or ENPP7.
- acyl-CoA-LD-TG2 pool + sphinganine → CoA + dihydroceramide pool in the cytosol. HMR_8218, no gene assigned.
- ceramide pool + CoA → acyl-CoA-LD-SM pool + sphingosine in the Golgi apparatus. HMR_0733, encoded by ASAH1 or ACER1 or ACER2 or ASAH2.
- ceramide pool + PC-LD pool → 1,2-diacylglycerol-LD-TAG pool + SM pool in the Golgi apparatus. HMR_0735, encoded by SGMS2 or SGMS1.
- palmitoyl-CoA + serine → 3-dehydrosphinganine + CO2 + CoA in the cytosol. HMR_0738, encoded by SPTLC1 or SPTLC2 or SPTLC3.
- glucosylceramide pool + H2O → ceramide pool + glucose in the cytosol. HMR_0762, encoded by GBA2 or GBA or GBA3.
- glucosylceramide pool + UDP-galactose → LacCer pool + UDP in the endoplasmic reticulum. HMR 0765, encoded by GLT8D1 or B4GALT7 or PIGV or PIGB or POMGNT1 or B4GALT1 or UGGT2 or GALNTL5 or GALNT7 or B4GALT2 or A4GNT or B4GALT6 or PIGZ or GLT8D2 or B4GALT4 or GCNT7 or STT3A or UGGT1 or B4GALNT3 or PIGM or OGT or GBGT1 or B3GNT7 or B4GALT5 or B4GALT3 or B3GALT2 or B3GALNT2 or POGLUT1 or STT3B or B4GALNT2 or MGAT5B or B3GNT2 or B3GALT1 or FUT9 or POFUT3 [FUT10] or QTGAL [B3GNTL1] or B3GNT4 or B3GNT5 or B3GNT8 or B3GNT3 or FUT7 or B4GALNT4 or B3GALT5 or B3GLCT or ALG1L1P [ALG1L] or FUT4 or POFUT4 [FUT11] or B3GNT6 or GLT6D1 or MGAT4D or GCNT2P1 [GCNT6] or B3GNT9 or ALG1L2 or LOC100288842.
- galactose + glucosylceramide pool → H2O + LacCer pool in the extracellular. HMR_0766, encoded by LCT or GLB1L or GLB1.
- ceramide-1P pool + H2O → ceramide pool + Pi in the cytosol. Phosphatidate Phosphatase, encoded by PLPP1 or LPIN2 or PLPPR2 or PLPPR4 or PLPPR3 or LPIN3 or LPIN1 or PLPP2 or PLPP5 or PLPP3 or PLPP4.
- H+ + hexadecenal + NADPH → hexadecanal + NADP+ in the cytosol. HMR_0781, no gene assigned.
- CMP-N-acetylneuraminate + galactosylgloboside → CMP + sialyl-galactosylgloboside in the Golgi apparatus. HMR_8155, encoded by ST3GAL1 or ST3GAL4 or ST3GAL2.
- GA2 + UDP-galactose → GA1 + UDP in the Golgi apparatus. HMR_8166, encoded by B3GALT4 or B3GALT4.
- CMP-N-acetylneuraminate + GA1 → CMP + GM1b in the Golgi apparatus. HMR_8167, encoded by ST3GAL1 or ST3GAL4 or ST3GAL2.
- CMP-N-acetylneuraminate + GM1b → CMP + GD1alpha in the Golgi apparatus. HMR_8168, encoded by ST6GALNAC5 or ST6GALNAC4 or ST6GALNAC6 or ST6GALNAC3.
- GM2 + UDP-galactose → GM1 + UDP in the Golgi apparatus. HMR_8185, encoded by B3GALT4 or B3GALT4.
- CMP-N-acetylneuraminate + GM1 → CMP + GD1a in the Golgi apparatus. HMR_8188, encoded by ST3GAL1 or ST3GAL4 or ST3GAL2.
- GD2 + UDP-galactose → GD1b + UDP in the Golgi apparatus. HMR_8186, encoded by B3GALT4 or B3GALT4.
- CMP-N-acetylneuraminate + GD1b → CMP + GT1b in the Golgi apparatus. HMR_8189, encoded by ST3GAL1 or ST3GAL4 or ST3GAL2.
- GT2 + UDP-galactose → GT1c + UDP in the Golgi apparatus. HMR_8187, encoded by B3GALT4 or B3GALT4.
- beta-GalNAc-globoside + UDP → globoside + UDP-N-acetyl-D-galactosamine in the lysosome. HMR_8197, no gene assigned.
- galactosylgloboside + GDP-L-fucose → fucosyl-galactosylgloboside + GDP in the Golgi apparatus. HMR_8221, encoded by FUT1 or FUT2.
- acetyl-CoA + GD3 → 9-O-acetylated-GD3 + CoA in the cytosol. HMR_8224, encoded by SLC33A1.
- acetyl-CoA + GD3 → 9-O-acetylated-GD3 + CoA in the Golgi apparatus. HMR_8226, encoded by SLC33A1.
- acetyl-CoA + GT3 → 9-O-acetylated-GT3 + CoA in the cytosol. HMR_8227, encoded by SLC33A1.
- acetyl-CoA + GT3 → 9-O-acetylated-GT3 + CoA in the Golgi apparatus. HMR_8228, encoded by SLC33A1.
- CDP-choline + ceramide pool + H+ → CMP + SM pool in the endoplasmic reticulum. Ceramide Cholinephosphotransferase, no gene assigned.
- CMP + SM pool → CDP-choline + ceramide pool + H+ in the endoplasmic reticulum. (reversible), no gene assigned.